Fatty acid elongation (even-chain) in Homo sapiens
Subsystem of Recon4_BRCA (SysBioChalmers/EnzymeConstrained_humanModels), a genome-scale metabolic model of Homo sapiens. It holds 20 reactions and 15 genes.

1. Very-Long-Chain 3-Oxoacyl Coenzyme A Synthase, EC 2.3.1.199
   malonyl-CoA + palmitoyl-CoA => 3-oxooctadecanoyl-CoA + CO2 + CoA  (cytosol)
   Genes: ELOVL5 or ELOVL1 or ELOVL4 or ELOVL3 or ELOVL7 or ELOVL6 or ELOVL2

2. HMR_2191, EC 1.1.1.330
   3-oxooctadecanoyl-CoA + H+ + NADPH => 3-hydroxyoctadecanoyl-CoA + NADP+  (cytosol)
   Genes: HSD17B12

3. Very-Long-Chain (3R)-3-Hydroxyacyl Coenzyme A Dehydratase, EC 4.2.1.134
   3-hydroxyoctadecanoyl-CoA => (2E)-octadecenoyl-CoA + H2O  (cytosol)
   Genes: HACD3 or HIGD2A or HACD1 or HACD4 or HACD2

4. HMR_2194, EC 1.3.1.93
   (2E)-octadecenoyl-CoA + H+ + NADPH => NADP+ + stearoyl-CoA  (cytosol)
   Genes: TECR or TECRL

5. HMR_2201, EC 2.3.1.199
   malonyl-CoA + stearoyl-CoA => 3-oxoeicosanoyl-CoA + CO2 + CoA  (cytosol)
   Genes: ELOVL5 or ELOVL1 or ELOVL4 or ELOVL3 or ELOVL7 or ELOVL6 or ELOVL2

6. HMR_2202, EC 1.1.1.330
   3-oxoeicosanoyl-CoA + H+ + NADPH => 3-hydroxyeicosanoyl-CoA + NADP+  (cytosol)
   Genes: HSD17B12

7. HMR_2203, EC 4.2.1.134
   3-hydroxyeicosanoyl-CoA => (2E)-eicosenoyl-CoA + H2O  (cytosol)
   Genes: HACD3 or HIGD2A or HACD1 or HACD4 or HACD2

8. HMR_2204, EC 1.3.1.93
   (2E)-eicosenoyl-CoA + H+ + NADPH => eicosanoyl-CoA + NADP+  (cytosol)
   Genes: TECR or TECRL

9. HMR_2205, EC 2.3.1.199
   eicosanoyl-CoA + malonyl-CoA => 3-oxodocosanoyl-CoA + CO2 + CoA  (cytosol)
   Genes: ELOVL5 or ELOVL1 or ELOVL4 or ELOVL3 or ELOVL7 or ELOVL6 or ELOVL2

10. HMR_2208, EC 1.1.1.330
   3-oxodocosanoyl-CoA + H+ + NADPH => 3-hydroxydocosanoyl-CoA + NADP+  (cytosol)
   Genes: HSD17B12

11. HMR_2209, EC 4.2.1.134
   3-hydroxydocosanoyl-CoA => (2E)-docosenoyl-CoA + H2O  (cytosol)
   Genes: HACD3 or HIGD2A or HACD1 or HACD4 or HACD2

12. Very-Long-Chain Enoyl Coenzyme A Reductase, EC 1.3.1.93
   (2E)-docosenoyl-CoA + H+ + NADPH => docosanoyl-CoA + NADP+  (cytosol)
   Genes: TECR or TECRL

13. Very-Long-Chain 3-Oxoacyl Coenzyme A Synthase, EC 2.3.1.199
   docosanoyl-CoA + malonyl-CoA => 3-oxotetracosanoyl-CoA + CO2 + CoA  (cytosol)
   Genes: ELOVL5 or ELOVL1 or ELOVL4 or ELOVL3 or ELOVL7 or ELOVL6 or ELOVL2

14. HMR_2212, EC 1.1.1.330
   3-oxotetracosanoyl-CoA + H+ + NADPH => 3-hydroxytetracosanoyl-CoA + NADP+  (cytosol)
   Genes: HSD17B12

15. HMR_2213, EC 4.2.1.134
   3-hydroxytetracosanoyl-CoA => (2E)-tetracosenoyl-CoA + H2O  (cytosol)
   Genes: HACD3 or HIGD2A or HACD1 or HACD4 or HACD2

16. HMR_2214, EC 1.3.1.93
   (2E)-tetracosenoyl-CoA + H+ + NADPH => NADP+ + tetracosanoyl-CoA  (cytosol)
   Genes: TECR or TECRL

17. Very-Long-Chain 3-Oxoacyl Coenzyme A Synthase, EC 2.3.1.199
   malonyl-CoA + tetracosanoyl-CoA => 3-oxohexacosanoyl-CoA + CO2 + CoA  (cytosol)
   Genes: ELOVL5 or ELOVL1 or ELOVL4 or ELOVL3 or ELOVL7 or ELOVL6 or ELOVL2

18. Very-Long-Chain 3-Oxoacyl Coenzyme A Reductase, EC 1.1.1.330
   3-oxohexacosanoyl-CoA + H+ + NADPH => 3-hydroxyhexacosanoyl-CoA + NADP+  (cytosol)
   Genes: HSD17B12

19. Very-Long-Chain (3R)-3-Hydroxyacyl Coenzyme A Dehydratase, EC 4.2.1.134
   3-hydroxyhexacosanoyl-CoA => (2E)-hexacosenoyl-CoA + H2O  (cytosol)
   Genes: HACD3 or HIGD2A or HACD1 or HACD4 or HACD2

20. Very-Long-Chain Enoyl Coenzyme A Reductase, EC 1.3.1.93
   (2E)-hexacosenoyl-CoA + H+ + NADPH => hexacosanoyl-CoA + NADP+  (cytosol)
   Genes: TECR or TECRL